# Cardiolipin Biosynthesis CL(10:0/12:0/21:0/i-22:0) (SMP0176653, PW178345)

Organism: Homo sapiens
Category: Metabolic

## Description
Cardiolipin (CL) is an important component of the inner mitochondrial membrane where it constitutes about 20% of the total lipid composition. It is essential for the optimal function of numerous enzymes that are involved in mitochondrial energy metabolism (Wikipedia). Cardiolipin biosynthesis occurs mainly in the mitochondria, but there also exists an alternative synthesis route for CDP-diacylglycerol that takes place in the endoplasmic reticulum. This second route may supplement this pathway. All membrane-localized enzymes are coloured dark green in the image. First, dihydroxyacetone phosphate (or glycerone phosphate) from glycolysis is used by the cytosolic enzyme glycerol-3-phosphate dehydrogenase [NAD(+)] to synthesize sn-glycerol 3-phosphate. Second, the mitochondrial outer membrane enzyme glycerol-3-phosphate acyltransferase esterifies an acyl-group to the sn-1 position of sn-glycerol 3-phosphate to form 1-acyl-sn-glycerol 3-phosphate (lysophosphatidic acid or LPA). Third, the enzyme 1-acyl-sn-glycerol-3-phosphate acyltransferase converts LPA into phosphatidic acid (PA or 1,2-diacyl-sn-glycerol 3-phosphate) by esterifying an acyl-group to the sn-2 position of the glycerol backbone. PA is then transferred to the inner mitochondrial membrane to continue cardiolipin synthesis. Fourth, magnesium-dependent phosphatidate cytidylyltransferase catalyzes the conversion of PA into CDP-diacylglycerol. Fifth, CDP-diacylglycerol--glycerol-3-phosphate 3-phosphatidyltransferase synthesizes phosphatidylglycerophosphate (PGP). Sixth, phosphatidylglycerophosphatase and protein-tyrosine phosphatase dephosphorylates PGP to form phosphatidylglycerol (PG). Last, cardiolipin synthase catalyzes the synthesis of cardiolipin by transferring a phosphatidyl group from a second CDP-diacylglycerol to PG. It requires a divalent metal cation cofactor.

## References
PMID 16678169, PMID 21173190, PMID 22409430, PMID 18238778, PMID 16460752, PMID 24549054, PMID 7772607, PMID 14702039, PMID 17974005